One subsystem of Path2Models BMID000000142045, a genome-scale metabolic model of Acidaminococcus intestini (strain RyC-MR95): 5 reactions and 4 genes.
The model assigns no subsystems; reactions are grouped by the KEGG pathway of their KEGG reaction, so a group may be only a fragment of its pathway. Arrows are two-way because the pipeline did not curate directions.

1. R07764, EC 4.2.1.134
   H2O + (2E)-Octadecenoyl-[acp] <=> 3-Hydroxyoctadecanoyl-[acp]  (intracellular)
   Genes: Acin_1766

2. R07763, EC 1.1.1.100
   H(+) + 3-Oxostearoyl-[acp] + NADPH <=> 3-Hydroxyoctadecanoyl-[acp] + NADP(+)  (intracellular)
   Genes: Acin_1622

3. R07759, EC 1.1.1.-, 1.1.1.211, 1.1.1.330
   H(+) + 3-oxooctadecanoyl-CoA(4-) + NADPH <=> 3-hydroxyoctadecanoyl-CoA(4-) + NADP(+)  (intracellular)
   Genes: Acin_1622

4. R07762, EC 2.3.1.179, 2.3.1.199, 2.3.1.41
   CO(2) + 3-Oxostearoyl-[acp] + holo-[acyl-carrier protein] <=> carboxyacetyl-[acyl-carrier protein] + palmitoyl-[acyl-carrier protein]  (intracellular)
   Genes: Acin_1619

5. Palmitoyl-CoA hydrolase, EC 3.1.2.2, 3.1.2.22
   H2O + palmitoyl-CoA <=> H(+) + palmitate + CoA  (intracellular)
   Genes: Acin_0217

Genes: Acin_1766, Acin_1619, Acin_1622, Acin_0217

Subsystem: Biosynthesis of unsaturated fatty acids